Cardiolipin Biosynthesis CL(12:0/18:0/i-19:0/a-21:0) (SMP0191205)

Organism: Homo sapiens
Category: Metabolite Pathway / Metabolic

Description
Cardiolipin (CL) is an important component of the inner mitochondrial membrane where it constitutes about 20% of the total lipid composition. It is essential for the optimal function of numerous enzymes that are involved in mitochondrial energy metabolism (Wikipedia). Cardiolipin biosynthesis occurs mainly in the mitochondria, but there also exists an alternative synthesis route for CDP-diacylglycerol that takes place in the endoplasmic reticulum. This second route may supplement this pathway. All membrane-localized enzymes are coloured dark green in the image. First, dihydroxyacetone phosphate (or glycerone phosphate) from glycolysis is used by the cytosolic enzyme glycerol-3-phosphate dehydrogenase [NAD(+)] to synthesize sn-glycerol 3-phosphate. Second, the mitochondrial outer membrane enzyme glycerol-3-phosphate acyltransferase esterifies an acyl-group to the sn-1 position of sn-glycerol 3-phosphate to form 1-acyl-sn-glycerol 3-phosphate (lysophosphatidic acid or LPA). Third, the enzyme 1-acyl-sn-glycerol-3-phosphate acyltransferase converts LPA into phosphatidic acid (PA or 1,2-diacyl-sn-glycerol 3-phosphate) by esterifying an acyl-group to the sn-2 position of the glycerol backbone. PA is then transferred to the inner mitochondrial membrane to continue cardiolipin synthesis. Fourth, magnesium-dependent phosphatidate cytidylyltransferase catalyzes the conversion of PA into CDP-diacylglycerol. Fifth, CDP-diacylglycerol--glycerol-3-phosphate 3-phosphatidyltransferase synthesizes phosphatidylglycerophosphate (PGP). Sixth, phosphatidylglycerophosphatase and protein-tyrosine phosphatase dephosphorylates PGP to form phosphatidylglycerol (PG). Last, cardiolipin synthase catalyzes the synthesis of cardiolipin by transferring a phosphatidyl group from a second CDP-diacylglycerol to PG. It requires a divalent metal cation cofactor.

Proteins
Glycerol-3-phosphate dehydrogenase [NAD(+)], cytoplasmic (GPD1, P21695); 1-Acyl-sn-glycerol-3-phosphate acyltransferase epsilon (AGPAT5, Q9NUQ2); Phosphatidate cytidylyltransferase 2 (CDS2, O95674); CDP-diacylglycerol--glycerol-3-phosphate 3-phosphatidyltransferase, mitochondrial (PGS1, Q32NB8); Phosphatidylglycerophosphatase and protein-tyrosine phosphatase 1 (PTPMT1, Q8WUK0); Cardiolipin synthase (CRLS1, Q9UJA2); Glycerol-3-phosphate acyltransferase

Genes in the diagram
GPAM

Metabolites
CDP-DG(12:0/18:0); CDP-DG(i-19:0/a-21:0); Coenzyme A; Cytidine monophosphate; Cytidine triphosphate; Dihydroxyacetone phosphate; Glycerol 3-phosphate; Hydrogen Ion; Lauroyl-CoA; LysoPA(12:0/0:0); NAD; NADH; PA(12:0/18:0); PG(16:0/16:0); PGP(12:0/18:0); Phosphate; Pyrophosphate; Stearoyl-CoA; Water

Reactions among these elements
1. Dihydroxyacetone phosphate + NADH => Glycerol 3-phosphate + NAD; enzyme: Glycerol-3-phosphate dehydrogenase [NAD(+)], cytoplasmic (GPD1)
2. Lauroyl-CoA + Glycerol 3-phosphate => Coenzyme A + LysoPA(12:0/0:0); enzyme: Glycerol-3-phosphate acyltransferase (GPAM), glycerol-3-phosphate acyltransferase

References
PMID 16678169, PMID 21173190, PMID 22409430, PMID 18238778, PMID 16460752, PMID 24549054, PMID 7772607, PMID 14702039, PMID 17974005